Metabolic pathways - Fusarium keratoplasticum (part 3 of 11)
KEGG pathway fkr01100
Organism: Fusarium keratoplasticum (Eukaryotes > Fungi > Ascomycetes > Sordariomycetes)
Genes are placed on KEGG's reference pathway by orthology. The organism may not use every step.

Tryptophan biosynthesis, chorismate => tryptophan (module M00023, complete in this genome):
(3) N-(5-Phospho-D-ribosyl)anthranilate <=> 1-(2-Carboxyphenylamino)-1-deoxy-D-ribulose 5-phosphate (R03509, EC 5.3.1.24). Catalysed by anthranilate synthase / indole-3-glycerol phosphate synthase / phosphoribosylanthranilate isomerase: NCS57_01030500.
(4) 1-(2-Carboxyphenylamino)-1-deoxy-D-ribulose 5-phosphate <=> Indoleglycerol phosphate. 1-(2-Carboxyphenylamino)-1-deoxy-D-ribulose 5-phosphate <=> Indoleglycerol phosphate + CO2 + H2O (R03508, EC 4.1.1.48). Catalysed by anthranilate synthase / indole-3-glycerol phosphate synthase / phosphoribosylanthranilate isomerase: NCS57_01030500.
(5) Indoleglycerol phosphate <=> L-Tryptophan. L-Serine + Indoleglycerol phosphate <=> L-Tryptophan + D-Glyceraldehyde 3-phosphate + H2O (R02722, EC 4.2.1.20). Catalysed by tryptophan synthase: NCS57_00709600.

Ornithine biosynthesis, glutamate => ornithine (module M00028, complete in this genome):
(1) L-Glutamate <=> N-Acetyl-L-glutamate. Acetyl-CoA + L-Glutamate <=> CoA + N-Acetyl-L-glutamate (R00259, EC 2.3.1.1). Catalysed by amino-acid N-acetyltransferase: NCS57_01242100; glutamate N-acetyltransferase / amino-acid N-acetyltransferase: NCS57_01144300.
(2) N-Acetyl-L-glutamate <=> N-Acetyl-L-glutamate 5-phosphate. ATP + N-Acetyl-L-glutamate <=> ADP + N-Acetyl-L-glutamate 5-phosphate (R02649, EC 2.7.2.8). Catalysed by N-acetyl-gamma-glutamyl-phosphate reductase / acetylglutamate kinase: NCS57_00419200.
(3) N-Acetyl-L-glutamate 5-phosphate <=> N-Acetyl-L-glutamate 5-semialdehyde. N-Acetyl-L-glutamate 5-semialdehyde + Orthophosphate + NADP+ <=> N-Acetyl-L-glutamate 5-phosphate + NADPH + H+ (R03443, EC 1.2.1.38). Catalysed by N-acetyl-gamma-glutamyl-phosphate reductase / acetylglutamate kinase: NCS57_00419200.
(4) N-Acetyl-L-glutamate 5-semialdehyde <=> N-Acetylornithine. N-Acetylornithine + 2-Oxoglutarate <=> N-Acetyl-L-glutamate 5-semialdehyde + L-Glutamate (R02283, EC 2.6.1.11). Catalysed by acetylornithine aminotransferase: NCS57_00024200, NCS57_00338600, NCS57_00924500.
(5) N-Acetylornithine <=> L-Ornithine. N-Acetylornithine + H2O <=> Acetate + L-Ornithine (R00669, EC 3.5.1.16). Catalysed by acetylornithine deacetylase: NCS57_00207100. Alternatively: N-Acetylornithine + L-Glutamate <=> L-Ornithine + N-Acetyl-L-glutamate (R02282, EC 2.3.1.35). Catalysed by glutamate N-acetyltransferase / amino-acid N-acetyltransferase: NCS57_01144300.

Glyoxylate cycle (module M00012, complete in this genome):
(1) Acetyl-CoA + Oxaloacetate <=> Citrate. Reaction R00351 (NCS57_00039200, NCS57_00787600), as in step 1 of module M00009.
(2) Citrate <=> cis-Aconitate. Reaction R01325 (NCS57_00545600, NCS57_00800300, NCS57_01193600, NCS57_01429400), as in step 2 of module M00009.
(3) cis-Aconitate <=> Isocitrate. Reaction R01900 (NCS57_00545600, NCS57_00800300, NCS57_01193600, NCS57_01429400), as in step 2 of module M00009.
(4) Isocitrate <=> Glyoxylate. Isocitrate <=> Succinate + Glyoxylate (R00479, EC 4.1.3.1). Catalysed by isocitrate/methylisocitrate lyase: NCS57_00727000, NCS57_00787500.
(5) Acetyl-CoA + Glyoxylate <=> (S)-Malate. (S)-Malate + CoA <=> Acetyl-CoA + H2O + Glyoxylate (R00472, EC 2.3.3.9). Catalysed by malate synthase: NCS57_00412300, NCS57_00676700.
(6) (S)-Malate <=> Oxaloacetate. Reaction R00342 (NCS57_00854700, NCS57_00889000, NCS57_01457700), as in step 10 of module M00009.

C5 isoprenoid biosynthesis, mevalonate pathway (module M00095, complete in this genome):
(1) Acetyl-CoA <=> Acetoacetyl-CoA. Reaction R00238 (NCS57_00167400, NCS57_00246500, NCS57_00218000, NCS57_00290400, NCS57_00367900, NCS57_00789100, NCS57_00841200), as in step 28 of module M00087.
(2) Acetoacetyl-CoA + Acetyl-CoA <=> (S)-3-Hydroxy-3-methylglutaryl-CoA. (S)-3-Hydroxy-3-methylglutaryl-CoA + CoA <=> Acetyl-CoA + H2O + Acetoacetyl-CoA (R01978, EC 2.3.3.10). Catalysed by hydroxymethylglutaryl-CoA synthase: NCS57_00299900, NCS57_00971200.
(3) (S)-3-Hydroxy-3-methylglutaryl-CoA <=> (R)-Mevalonate. Reaction R02082. No gene is listed for this step.
(4) (R)-Mevalonate <=> (R)-5-Phosphomevalonate. ATP + (R)-Mevalonate <=> ADP + (R)-5-Phosphomevalonate (R02245, EC 2.7.1.36). Catalysed by mevalonate kinase: NCS57_01169200.
(5) (R)-5-Phosphomevalonate <=> (R)-5-Diphosphomevalonate. ATP + (R)-5-Phosphomevalonate <=> ADP + (R)-5-Diphosphomevalonate (R03245, EC 2.7.4.2). Catalysed by phosphomevalonate kinase: NCS57_00253900.
(6) (R)-5-Diphosphomevalonate <=> Isopentenyl diphosphate. ATP + (R)-5-Diphosphomevalonate <=> ADP + Orthophosphate + Isopentenyl diphosphate + CO2 (R01121, EC 4.1.1.33). Catalysed by diphosphomevalonate decarboxylase: NCS57_01228300.
(7) Isopentenyl diphosphate <=> Dimethylallyl diphosphate (R01123, EC 5.3.3.2). Catalysed by isopentenyl-diphosphate Delta-isomerase: NCS57_00251600.

Lycopene biosynthesis, geranylgeranyl-PP => lycopene (module M00097, complete in this genome):
(1) Geranylgeranyl diphosphate <=> Prephytoene diphosphate. 2 Geranylgeranyl diphosphate <=> Diphosphate + Prephytoene diphosphate (R02065, EC 2.5.1.32). Catalysed by 15-cis-phytoene synthase / lycopene beta-cyclase: NCS57_01320800.
(2) Prephytoene diphosphate <=> 15-cis-Phytoene. Prephytoene diphosphate <=> Diphosphate + 15-cis-Phytoene (R04218, EC 2.5.1.32). Catalysed by 15-cis-phytoene synthase / lycopene beta-cyclase: NCS57_01320800.
(3) 15-cis-Phytoene <=> 15,9'-dicis-Phytofluene. Reaction R09653. No gene is listed for this step.
(4) 15,9'-dicis-Phytofluene <=> 9,15,9'-tricis-zeta-Carotene. Reaction R09654. No gene is listed for this step.
(5) 9,15,9'-tricis-zeta-Carotene <=> 9,9'-dicis-zeta-Carotene. Reaction R09655. No gene is listed for this step.
(6) 9,9'-dicis-zeta-Carotene <=> 7,9,9'-tricis-Neurosporene. Reaction R09656. No gene is listed for this step.
(7) 7,9,9'-tricis-Neurosporene <=> 7,9,7',9'-tetracis-Lycopene. Reaction R09658. No gene is listed for this step.
(8) 7,9,7',9'-tetracis-Lycopene <=> Lycopene. Reaction R07512. No gene is listed for this step.
(9) From the product of step 2: 15-cis-Phytoene <=> all-trans-Phytofluene. 15-cis-Phytoene + Acceptor <=> all-trans-Phytofluene + Reduced acceptor (R09692, EC 1.3.99.30). Catalysed by phytoene desaturase (3,4-didehydrolycopene-forming): NCS57_01320600.
(10) all-trans-Phytofluene <=> all-trans-zeta-Carotene. all-trans-Phytofluene + Acceptor <=> all-trans-zeta-Carotene + Reduced acceptor (R04787, EC 1.3.99.30). Catalysed by phytoene desaturase (3,4-didehydrolycopene-forming): NCS57_01320600.
(11) all-trans-zeta-Carotene <=> all-trans-Neurosporene. all-trans-zeta-Carotene + Reduced acceptor + Oxygen <=> all-trans-Neurosporene + 2 H2O + Acceptor (R04798, EC 1.3.99.30). Catalysed by phytoene desaturase (3,4-didehydrolycopene-forming): NCS57_01320600.
(12) all-trans-Neurosporene <=> Lycopene. all-trans-Neurosporene + Reduced acceptor + Oxygen <=> Lycopene + Acceptor + 2 H2O (R04800, EC 1.3.99.30). Catalysed by phytoene desaturase (3,4-didehydrolycopene-forming): NCS57_01320600.

Thiamine biosynthesis, pyridoxal-5P => TMP/thiamine/TPP (module M00898, complete in this genome):
(1) Glycine + NAD+ <=> ADP-5-ethyl-4-methylthiazole-2-carboxylate. NAD+ + Glycine + [Protein]-L-cysteine <=> ADP-5-ethyl-4-methylthiazole-2-carboxylate + Nicotinamide + [Protein]-dehydroalanine + 3 H2O (R10685, EC 2.4.2.60). Catalysed by cysteine-dependent adenosine diphosphate thiazole synthase: NCS57_00853700.
(2) ADP-5-ethyl-4-methylthiazole-2-carboxylate <=> 2-(2-Carboxy-4-methylthiazol-5-yl)ethyl phosphate. Reaction R10711. No gene is listed for this step.
(3) New starting compound: Pyridoxal phosphate <=> 4-Amino-2-methyl-5-(phosphooxymethyl)pyrimidine. Pyridoxal phosphate + L-Histidine <=> 4-Amino-2-methyl-5-(phosphooxymethyl)pyrimidine (R10686). Catalysed by pyrimidine precursor biosynthesis enzyme: NCS57_00017900.
(4) 4-Amino-2-methyl-5-(phosphooxymethyl)pyrimidine <=> 4-Amino-5-hydroxymethyl-2-methylpyrimidine diphosphate. ATP + 4-Amino-2-methyl-5-(phosphooxymethyl)pyrimidine <=> ADP + 4-Amino-5-hydroxymethyl-2-methylpyrimidine diphosphate (R04509, EC 2.7.4.7). Catalysed by hydroxymethylpyrimidine/phosphomethylpyrimidine kinase / thiaminase: NCS57_00876200.
(5) 4-Amino-5-hydroxymethyl-2-methylpyrimidine diphosphate + 2-(2-Carboxy-4-methylthiazol-5-yl)ethyl phosphate <=> Thiamin monophosphate. 4-Amino-5-hydroxymethyl-2-methylpyrimidine diphosphate + 2-(2-Carboxy-4-methylthiazol-5-yl)ethyl phosphate <=> Thiamin monophosphate + Diphosphate + CO2 (R10712, EC 2.5.1.3). Catalysed by thiamine-phosphate diphosphorylase / hydroxyethylthiazole kinase: NCS57_00624400.
(6) Thiamin monophosphate <=> Thiamine. Thiamin monophosphate + H2O <=> Thiamine + Orthophosphate (R02135, EC 3.1.3.1, 3.1.3.2). Catalysed by alkaline phosphatase: NCS57_00878100; acid phosphatase: NCS57_00951800, NCS57_00979000, NCS57_01040600, NCS57_01305600, NCS57_01378800, NCS57_01395200; low molecular weight phosphotyrosine protein phosphatase: NCS57_00761500.
(7) Thiamine <=> Thiamin diphosphate. ATP + Thiamine <=> AMP + Thiamin diphosphate (R00619, EC 2.7.6.2). Catalysed by thiamine pyrophosphokinase: NCS57_00855600.

C1-unit interconversion, eukaryotes (module M00141, complete in this genome):
(1) Tetrahydrofolate <=> 5,10-Methylenetetrahydrofolate. 5,10-Methylenetetrahydrofolate + Glycine + H2O <=> Tetrahydrofolate + L-Serine (R00945, EC 2.1.2.1). Catalysed by glycine hydroxymethyltransferase: NCS57_00378800, NCS57_00561400, NCS57_00714800.
(2) 5,10-Methylenetetrahydrofolate <=> 5,10-Methenyltetrahydrofolate. 5,10-Methylenetetrahydrofolate + NADP+ <=> 5,10-Methenyltetrahydrofolate + NADPH (R01220, EC 1.5.1.5). Catalysed by methylenetetrahydrofolate dehydrogenase (NADP+) / methenyltetrahydrofolate cyclohydrolase / formyltetrahydrofolate synthetase: NCS57_00720600. Alternatively: 5,10-Methylenetetrahydrofolate + NAD+ <=> 5,10-Methenyltetrahydrofolate + NADH (R01218, EC 1.5.1.15). Catalysed by methylenetetrahydrofolate dehydrogenase (NAD+): NCS57_00107400.
(3) 5,10-Methenyltetrahydrofolate <=> 10-Formyltetrahydrofolate. 5,10-Methenyltetrahydrofolate + H2O <=> 10-Formyltetrahydrofolate + H+ (R01655, EC 3.5.4.9). Catalysed by methylenetetrahydrofolate dehydrogenase (NADP+) / methenyltetrahydrofolate cyclohydrolase / formyltetrahydrofolate synthetase: NCS57_00720600.
(4) 10-Formyltetrahydrofolate <=> Tetrahydrofolate. Tetrahydrofolate + Formate + ATP <=> ADP + Orthophosphate + 10-Formyltetrahydrofolate (R00943, EC 6.3.4.3). Catalysed by methylenetetrahydrofolate dehydrogenase (NADP+) / methenyltetrahydrofolate cyclohydrolase / formyltetrahydrofolate synthetase: NCS57_00720600.

Tyrosine degradation, tyrosine => homogentisate (module M00044, complete in this genome):
(1) L-Tyrosine <=> 3-(4-Hydroxyphenyl)pyruvate. L-Tyrosine + 2-Oxoglutarate <=> 3-(4-Hydroxyphenyl)pyruvate + L-Glutamate (R00734, EC 2.6.1.1, 2.6.1.5, 2.6.1.57, 2.6.1.9). Catalysed by histidinol-phosphate aminotransferase: NCS57_00277400; aromatic amino acid aminotransferase I / 2-aminoadipate transaminase: NCS57_00055100, NCS57_00461400, NCS57_01226300, NCS57_01313200; aspartate aminotransferase, cytoplasmic: NCS57_00253300, NCS57_00984200, NCS57_01338200; aspartate aminotransferase, mitochondrial: NCS57_00709300.
(2) 3-(4-Hydroxyphenyl)pyruvate <=> Homogentisate. 3-(4-Hydroxyphenyl)pyruvate + Oxygen <=> Homogentisate + CO2 (R02521, EC 1.13.11.27). Catalysed by 4-hydroxyphenylpyruvate dioxygenase: NCS57_00573900.
(3) Homogentisate <=> 4-Maleylacetoacetate. Homogentisate + Oxygen <=> 4-Maleylacetoacetate (R02519, EC 1.13.11.5). Catalysed by homogentisate 1,2-dioxygenase: NCS57_00218500, NCS57_00791300, NCS57_00908100, NCS57_01397600.
(4) 4-Maleylacetoacetate <=> 4-Fumarylacetoacetate (R03181, EC 5.2.1.2). Catalysed by maleylacetoacetate isomerase: NCS57_00473800.
(5) 4-Fumarylacetoacetate <=> Acetoacetate + Fumarate. Acetoacetate + Fumarate <=> 4-Fumarylacetoacetate + H2O (R01364, EC 3.7.1.2). Catalysed by fumarylacetoacetase: NCS57_00473700, NCS57_00661000, NCS57_01010600, NCS57_01067900, NCS57_01397700.

Malonate semialdehyde pathway, propanoyl-CoA => acetyl-CoA (module M00013, complete in this genome):
(1) Propanoyl-CoA <=> Propenoyl-CoA. Reaction R04432 or R12356. No gene is listed for this step.
(2) Propenoyl-CoA <=> 3-Hydroxypropionyl-CoA. 3-Hydroxypropionyl-CoA <=> Propenoyl-CoA + H2O (R03045, EC 4.2.1.17, 4.2.1.-). Catalysed by enoyl-CoA hydratase: NCS57_00485300, NCS57_00621700, NCS57_01415900; multifunctional beta-oxidation protein: NCS57_00276500, NCS57_00912300.
(3) 3-Hydroxypropionyl-CoA <=> 3-Hydroxypropanoate. 3-Hydroxypropanoate + CoA <=> 3-Hydroxypropionyl-CoA + H2O (R03158, EC 3.1.2.4). Catalysed by 3-hydroxyisobutyryl-CoA hydrolase: NCS57_01141100.
(4) 3-Hydroxypropanoate <=> 3-Oxopropanoate. 3-Hydroxypropanoate + NAD+ <=> 3-Oxopropanoate + NADH + H+ (R01608, EC 1.1.1.59). Catalysed by 3-hydroxyisobutyrate/3-hydroxypropionate dehydrogenase: NCS57_00227500, NCS57_00790000, NCS57_00941000, NCS57_01277400, NCS57_01277900, NCS57_01285100, NCS57_01418500.
(5) 3-Oxopropanoate <=> Acetyl-CoA. 3-Oxopropanoate + CoA + NAD+ <=> Acetyl-CoA + CO2 + NADH + H+ (R00705, EC 1.2.1.18, 1.2.1.27). Catalysed by malonate-semialdehyde dehydrogenase (acetylating) / methylmalonate-semialdehyde dehydrogenase: NCS57_00100000, NCS57_00794500, NCS57_01088600, NCS57_01473600. Alternatively: 3-Oxopropanoate + CoA + NADP+ <=> Acetyl-CoA + CO2 + NADPH + H+ (R00706, EC 1.2.1.18). Catalysed by malonate-semialdehyde dehydrogenase (acetylating) / methylmalonate-semialdehyde dehydrogenase: NCS57_00100000, NCS57_00794500, NCS57_01088600, NCS57_01473600.

Biotin biosynthesis, pimeloyl-ACP/CoA => biotin (module M00123, complete in this genome):
(1) Pimeloyl-[acyl-carrier protein] <=> 8-Amino-7-oxononanoate. Pimeloyl-[acyl-carrier protein] + L-Alanine <=> 8-Amino-7-oxononanoate + Acyl-carrier protein + CO2 (R10124, EC 2.3.1.47). Catalysed by 8-amino-7-oxononanoate synthase: NCS57_00804900, NCS57_00988300.
(2) New starting compound: Pimeloyl-CoA <=> 8-Amino-7-oxononanoate. Pimeloyl-CoA + L-Alanine <=> 8-Amino-7-oxononanoate + CoA + CO2 (R03210, EC 2.3.1.47). Catalysed by 8-amino-7-oxononanoate synthase: NCS57_00804900, NCS57_00988300.
(3) 8-Amino-7-oxononanoate <=> 7,8-Diaminononanoate. S-Adenosyl-L-methionine + 8-Amino-7-oxononanoate <=> S-Adenosyl-4-methylthio-2-oxobutanoate + 7,8-Diaminononanoate (R03231, EC 2.6.1.62). Catalysed by bifunctional dethiobiotin synthetase / spermidine---8-amino-7-oxononanoate transaminase: NCS57_00988200.
(4) 7,8-Diaminononanoate <=> Dethiobiotin. ATP + 7,8-Diaminononanoate + CO2 <=> ADP + Orthophosphate + Dethiobiotin (R03182, EC 6.3.3.3). Catalysed by bifunctional dethiobiotin synthetase / spermidine---8-amino-7-oxononanoate transaminase: NCS57_00988200.
(5) Dethiobiotin <=> Biotin. Dethiobiotin + Sulfur donor + 2 S-Adenosyl-L-methionine + 2 e- + 2 H+ <=> Biotin + 2 L-Methionine + 2 5'-Deoxyadenosine (R01078, EC 2.8.1.6). Catalysed by biotin synthase: NCS57_00161500.

Galacturonate degradation, fungi, galacturonate => glycerol (module M00630, complete in this genome):
(1) D-Galacturonate <=> L-Galactonate. L-Galactonate + NADP+ <=> D-Galacturonate + NADPH + H+ (R07676, EC 1.1.1.365, 1.1.1.-). Catalysed by D-galacturonate reductase: NCS57_01150700; D-galacturonate reductase: NCS57_00448000. Alternatively: L-Galactonate + NAD+ <=> D-Galacturonate + NADH + H+ (R10565, EC 1.1.1.-). Catalysed by D-galacturonate reductase: NCS57_01150700.
(2) L-Galactonate <=> 2-Dehydro-3-deoxy-L-galactonate. L-Galactonate <=> 2-Dehydro-3-deoxy-L-galactonate + H2O (R10532, EC 4.2.1.146). Catalysed by L-galactonate dehydratase: NCS57_00300500, NCS57_01447900.
(3) 2-Dehydro-3-deoxy-L-galactonate <=> L-Glyceraldehyde. 2-Dehydro-3-deoxy-L-galactonate <=> Pyruvate + L-Glyceraldehyde (R10550, EC 4.1.2.54). Catalysed by L-threo-3-deoxy-hexylosonate aldolase: NCS57_01150600.
(4) L-Glyceraldehyde <=> Glycerol. L-Glyceraldehyde + NADPH + H+ <=> Glycerol + NADP+ (R10563, EC 1.1.1.372). Catalysed by L-glyceraldehyde reductase: NCS57_00361300, NCS57_00843500.

N-glycan precursor trimming (module M00073, complete in this genome):
(1) (Glc)3 (GlcNAc)2 (Man)9 (Asn)1 <=> (Glc)2 (GlcNAc)2 (Man)9 (Asn)1. H2O + G00009 <=> beta-D-Glucose + G00171 (R05979, EC 3.2.1.106). Catalysed by mannosyl-oligosaccharide glucosidase: NCS57_01161600.
(2) (Glc)2 (GlcNAc)2 (Man)9 (Asn)1 <=> (Glc)1 (GlcNAc)2 (Man)9 (Asn)1. H2O + G00171 <=> D-Glucose + G00010 (R05980, EC 3.2.1.207). Catalysed by mannosyl-oligosaccharide alpha-1,3-glucosidase: NCS57_01158700.
(3) (Glc)1 (GlcNAc)2 (Man)9 (Asn)1 <=> (GlcNAc)2 (Man)9 (Asn)1. H2O + G00010 <=> D-Glucose + G00011 (R05981, EC 3.2.1.207). Catalysed by mannosyl-oligosaccharide alpha-1,3-glucosidase: NCS57_01158700.
(4) (GlcNAc)2 (Man)9 (Asn)1 <=> (GlcNAc)2 (Man)8 (Asn)1. H2O + G00011 <=> D-Mannose + G10694 (R06722, EC 3.2.1.209). Catalysed by endoplasmic reticulum Man9GlcNAc2 1,2-alpha-mannosidase: NCS57_00087800.
(5) (GlcNAc)2 (Man)8 (Asn)1 <=> (GlcNAc)2 (Man)5 (Asn)1. G10694 + 3 H2O <=> G00012 + 3 D-Mannose (R12479, EC 3.2.1.113). Catalysed by mannosyl-oligosaccharide alpha-1,2-mannosidase: NCS57_00010600, NCS57_00106300, NCS57_00142200, NCS57_00179000, NCS57_00300200, NCS57_00559900.

GABA (gamma-Aminobutyrate) shunt (module M00027, complete in this genome):
(1) L-Glutamate <=> 4-Aminobutanoate. L-Glutamate <=> 4-Aminobutanoate + CO2 (R00261, EC 4.1.1.15). Catalysed by glutamate decarboxylase: NCS57_00024300, NCS57_00585200.
(2) 4-Aminobutanoate <=> Succinate semialdehyde. 4-Aminobutanoate + 2-Oxoglutarate <=> Succinate semialdehyde + L-Glutamate (R01648, EC 2.6.1.19). Catalysed by 4-aminobutyrate aminotransferase / (S)-3-amino-2-methylpropionate transaminase: NCS57_00616600, NCS57_00952900, NCS57_01029100.
(3) Succinate semialdehyde <=> Succinate. Succinate semialdehyde + NAD+ + H2O <=> Succinate + NADH + H+ (R00713, EC 1.2.1.16). Catalysed by succinate-semialdehyde dehydrogenase / glutarate-semialdehyde dehydrogenase: NCS57_00141000, NCS57_00517600, NCS57_00532800, NCS57_00616500, NCS57_00796400, NCS57_00847700, NCS57_00940700, NCS57_00952800, NCS57_01418200. Alternatively: Succinate semialdehyde + NADP+ + H2O <=> Succinate + NADPH + H+ (R00714, EC 1.2.1.16, 1.2.1.79). Catalysed by succinate-semialdehyde dehydrogenase / glutarate-semialdehyde dehydrogenase: NCS57_00141000, NCS57_00517600, NCS57_00532800, NCS57_00616500, NCS57_00796400, NCS57_00847700, NCS57_00940700, NCS57_00952800, NCS57_01418200.

Methionine degradation (module M00035, complete in this genome):
(1) L-Methionine <=> S-Adenosyl-L-methionine. Reaction R00177 (NCS57_00107000), as in step 1 of module M00034.
(2) S-Adenosyl-L-methionine <=> S-Adenosyl-L-homocysteine. S-Adenosyl-L-methionine + DNA cytosine <=> S-Adenosyl-L-homocysteine + 5-Methylcytosine in DNA (R04858, EC 2.1.1.37). Catalysed by DNA (cytosine-5)-methyltransferase 1: NCS57_00424500, NCS57_00706400.
(3) S-Adenosyl-L-homocysteine <=> L-Homocysteine. S-Adenosyl-L-homocysteine + H2O <=> Adenosine + L-Homocysteine (R00192, EC 3.13.2.1). Catalysed by adenosylhomocysteinase: NCS57_01022200.
(4) L-Serine + L-Homocysteine <=> L-Cystathionine. L-Serine + L-Homocysteine <=> L-Cystathionine + H2O (R01290, EC 4.2.1.22). Catalysed by cystathionine beta-synthase: NCS57_01394000.

Formaldehyde assimilation, xylulose monophosphate pathway (module M00344, complete in this genome):
(1) Formaldehyde <=> Glycerone. D-Xylulose 5-phosphate + Formaldehyde <=> D-Glyceraldehyde 3-phosphate + Glycerone (R01440, EC 2.2.1.3). Catalysed by dihydroxyacetone synthase: NCS57_00827300, NCS57_01204600.
(2) Glycerone <=> Glycerone phosphate. ATP + Glycerone <=> ADP + Glycerone phosphate (R01011, EC 2.7.1.29). Catalysed by triose/dihydroxyacetone kinase / FAD-AMP lyase (cyclizing): NCS57_00476800, NCS57_00906100, NCS57_01141300.
(3) Glycerone phosphate <=> D-Fructose 1,6-bisphosphate. Reaction R01068 (NCS57_00469900, NCS57_00833500, NCS57_01204500, NCS57_01258200, NCS57_01390900), as in step 4 of module M00001.
(4) D-Fructose 1,6-bisphosphate <=> D-Fructose 6-phosphate. Reaction R00762 (NCS57_00297800), as in step 8 of module M00003.

Assimilatory sulfate reduction, sulfate => H2S (module M00176, complete in this genome):
(1) Sulfate <=> Adenylyl sulfate. ATP + Sulfate <=> Diphosphate + Adenylyl sulfate (R00529, EC 2.7.7.4). Catalysed by sulfate adenylyltransferase: NCS57_00438800.
(2) Adenylyl sulfate <=> 3'-Phosphoadenylyl sulfate. ATP + Adenylyl sulfate <=> ADP + 3'-Phosphoadenylyl sulfate (R00509, EC 2.7.1.25). Catalysed by adenylylsulfate kinase: NCS57_00050400.
(3) 3'-Phosphoadenylyl sulfate <=> Sulfite. Thioredoxin + 3'-Phosphoadenylyl sulfate <=> Thioredoxin disulfide + Sulfite + Adenosine 3',5'-bisphosphate (R02021, EC 1.8.4.8). Catalysed by phosphoadenosine phosphosulfate reductase: NCS57_00420200.
(4) Sulfite <=> Hydrogen sulfide. Hydrogen sulfide + 3 NADP+ + 3 H2O <=> Sulfite + 3 NADPH + 3 H+ (R00858, EC 1.8.1.2). Catalysed by sulfite reductase (NADPH) flavoprotein alpha-component: NCS57_00387200; sulfite reductase (NADPH) hemoprotein beta-component: NCS57_00852300.

Glycine cleavage system (module M00621, complete in this genome):
(1) Glycine + Lipoylprotein <=> [Protein]-S8-aminomethyldihydrolipoyllysine + CO2 (R03425, EC 1.4.4.2). Catalysed by glycine cleavage system P protein (glycine dehydrogenase): NCS57_00378600.
(2) [Protein]-S8-aminomethyldihydrolipoyllysine + Tetrahydrofolate <=> Dihydrolipoylprotein + 5,10-Methylenetetrahydrofolate + Ammonia (R04125, EC 2.1.2.10). Catalysed by glycine cleavage system T protein (aminomethyltransferase): NCS57_00068800.
(3) Dihydrolipoylprotein <=> Lipoylprotein. Dihydrolipoylprotein + NAD+ <=> Lipoylprotein + NADH + H+ (R03815, EC 1.8.1.4). Catalysed by dihydrolipoyl dehydrogenase: NCS57_00549800.
(4) From the substrate of step 2: Glycine + Tetrahydrofolate <=> Ammonia + 5,10-Methylenetetrahydrofolate. Glycine + Tetrahydrofolate + NAD+ <=> 5,10-Methylenetetrahydrofolate + Ammonia + CO2 + NADH + H+ (R01221, EC 1.4.1.27). Catalysed by glycine cleavage system P protein (glycine dehydrogenase): NCS57_00378600; dihydrolipoyl dehydrogenase: NCS57_00549800; glycine cleavage system T protein (aminomethyltransferase): NCS57_00068800; glycine cleavage system H protein: NCS57_00378700, NCS57_00994600.

Galactose degradation, Leloir pathway, galactose => alpha-D-glucose-1P (module M00632, complete in this genome):
(1) D-Galactose <=> alpha-D-Galactose (R10619, EC 5.1.3.3). Catalysed by aldose 1-epimerase: NCS57_00579700.
(2) alpha-D-Galactose <=> alpha-D-Galactose 1-phosphate. ATP + alpha-D-Galactose <=> ADP + alpha-D-Galactose 1-phosphate (R01092, EC 2.7.1.6). Catalysed by galactokinase: NCS57_00830300.
(3) alpha-D-Galactose 1-phosphate + UDP-glucose <=> UDP-alpha-D-galactose + D-Glucose 1-phosphate. UDP-glucose + alpha-D-Galactose 1-phosphate <=> D-Glucose 1-phosphate + UDP-alpha-D-galactose (R00955, EC 2.7.7.12). Catalysed by UDPglucose--hexose-1-phosphate uridylyltransferase: NCS57_01016000.
(4) UDP-alpha-D-galactose <=> UDP-glucose. UDP-glucose <=> UDP-alpha-D-galactose (R00291, EC 5.1.3.2). Catalysed by UDP-glucose 4-epimerase: NCS57_00957400, NCS57_01012700.

Assimilatory nitrate reduction, nitrate => ammonia (module M00531, complete in this genome):
(1) Nitrate <=> Nitrite. Nitrite + NAD+ + H2O <=> Nitrate + NADH + H+ (R00794, EC 1.7.1.1, 1.7.1.2). Catalysed by nitrate reductase (NAD(P)H): NCS57_01241100. Alternatively: Nitrite + NADP+ + H2O <=> Nitrate + NADPH + H+ (R00796, EC 1.7.1.2, 1.7.1.3). Catalysed by nitrate reductase (NAD(P)H): NCS57_01241100.
(2) Nitrite <=> Ammonia. Ammonia + 3 NAD+ + 2 H2O <=> Nitrite + 3 NADH + 3 H+ (R00787, EC 1.7.1.4). Catalysed by nitrite reductase (NAD(P)H): NCS57_00393600. Alternatively: Ammonia + 3 NADP+ + 2 H2O <=> Nitrite + 3 NADPH + 3 H+ (R00789, EC 1.7.1.4). Catalysed by nitrite reductase (NAD(P)H): NCS57_00393600.

Leucine biosynthesis, 2-oxoisovalerate => 2-oxoisocaproate (module M00432, complete in this genome):
(1) 3-Methyl-2-oxobutanoic acid + Acetyl-CoA <=> alpha-Isopropylmalate. alpha-Isopropylmalate + CoA <=> Acetyl-CoA + 3-Methyl-2-oxobutanoic acid + H2O (R01213, EC 2.3.3.13). Catalysed by 2-isopropylmalate synthase: NCS57_01174400.
(2) alpha-Isopropylmalate => (2R,3S)-3-Isopropylmalate. alpha-Isopropylmalate <=> 2-Isopropylmaleate + H2O (R03968, EC 4.2.1.33). Catalysed by 3-isopropylmalate dehydratase: NCS57_00271100. Then: (2R,3S)-3-Isopropylmalate <=> 2-Isopropylmaleate + H2O (R04001, EC 4.2.1.33). Catalysed by 3-isopropylmalate dehydratase: NCS57_00271100.
(3) (2R,3S)-3-Isopropylmalate <=> 4-Methyl-2-oxopentanoate. (2R,3S)-3-Isopropylmalate + NAD+ <=> (2S)-2-Isopropyl-3-oxosuccinate + NADH + H+ (R04426, EC 1.1.1.85). Catalysed by 3-isopropylmalate dehydrogenase: NCS57_00635700, NCS57_01233400, NCS57_01281500. Then: 4-Methyl-2-oxopentanoate + CO2 <=> (2S)-2-Isopropyl-3-oxosuccinate (R01652). Non-enzymatic.

Fatty acid biosynthesis, initiation (module M00082, complete in this genome):
(1) Acetyl-CoA <=> Malonyl-CoA. ATP + Acetyl-CoA + HCO3- <=> ADP + Orthophosphate + Malonyl-CoA (R00742, EC 6.4.1.2). Catalysed by acetyl-CoA carboxylase / biotin carboxylase 1: NCS57_00649000.
(2) Malonyl-CoA <=> Malonyl-[acyl-carrier protein]. Malonyl-CoA + Acyl-carrier protein <=> CoA + Malonyl-[acyl-carrier protein] (R01626, EC 2.3.1.39, 2.3.1.86). Catalysed by [acyl-carrier-protein] S-malonyltransferase: NCS57_00734400; fatty acid synthase subunit beta, fungi type: NCS57_01236400.
(3) From the substrate of step 1: Acetyl-CoA <=> Acetyl-[acyl-carrier protein]. Acetyl-CoA + Acyl-carrier protein <=> CoA + Acetyl-[acyl-carrier protein] (R01624, EC 2.3.1.86). Catalysed by fatty acid synthase subunit beta, fungi type: NCS57_01236400.
(4) Acetyl-[acyl-carrier protein] + Malonyl-[acyl-carrier protein] <=> Acetoacetyl-[acp]. Reaction R04355 (NCS57_01236300, NCS57_00628100), as in step 1 of module M00083.

Triacylglycerol biosynthesis (module M00089, complete in this genome):
(1) sn-Glycerol 3-phosphate <=> 1-Acyl-sn-glycerol 3-phosphate. sn-Glycerol 3-phosphate + Acyl-CoA <=> 1-Acyl-sn-glycerol 3-phosphate + CoA (R00851, EC 2.3.1.15). Catalysed by glycerol-3-phosphate O-acyltransferase / dihydroxyacetone phosphate acyltransferase: NCS57_00399100.
(2) 1-Acyl-sn-glycerol 3-phosphate <=> Phosphatidate. Phosphatidate + CoA <=> 1-Acyl-sn-glycerol 3-phosphate + Acyl-CoA (R02241, EC 2.3.1.51). Catalysed by lysophosphatidate acyltransferase: NCS57_00639100; lysophospholipid acyltransferase: NCS57_00891500; TAG lipase / steryl ester hydrolase / phospholipase A2 / LPA acyltransferase: NCS57_01101100; 1-acylglycerol-3-phosphate O-acyltransferase: NCS57_01266400.
(3) Phosphatidate <=> 1,2-Diacyl-sn-glycerol. Phosphatidate + H2O <=> 1,2-Diacyl-sn-glycerol + Orthophosphate (R02239, EC 3.1.3.4). Catalysed by phosphatidate phosphatase LPIN: NCS57_00139600.
(4) 1,2-Diacyl-sn-glycerol <=> Triacylglycerol. Triacylglycerol + CoA <=> 1,2-Diacyl-sn-glycerol + Acyl-CoA (R02251, EC 2.3.1.20). Catalysed by diacylglycerol O-acyltransferase 1: NCS57_00634000.

Ceramide biosynthesis (module M00094, complete in this genome):
(1) Palmitoyl-CoA + L-Serine <=> 3-Dehydrosphinganine. Palmitoyl-CoA + L-Serine <=> 3-Dehydrosphinganine + CoA + CO2 (R01281, EC 2.3.1.50). Catalysed by serine palmitoyltransferase: NCS57_00544800, NCS57_00873600.
(2) 3-Dehydrosphinganine <=> Sphinganine. Sphinganine + NADP+ <=> 3-Dehydrosphinganine + NADPH + H+ (R02978, EC 1.1.1.102). Catalysed by 3-dehydrosphinganine reductase: NCS57_00523700, NCS57_00633300.
(3) Sphinganine <=> Dihydroceramide. Acyl-CoA + Sphinganine <=> CoA + Dihydroceramide (R06517, EC 2.3.1.297). Catalysed by very-long-chain ceramide synthase: NCS57_00281800, NCS57_01031700, NCS57_01371600, NCS57_01371700.
(4) Dihydroceramide <=> N-Acylsphingosine. Dihydroceramide + 2 Ferrocytochrome b5 + Oxygen + 2 H+ <=> N-Acylsphingosine + 2 Ferricytochrome b5 + 2 H2O (R06519, EC 1.14.19.17). Catalysed by sphingolipid 4-desaturase/C4-monooxygenase: NCS57_00767900.

UDP-GlcNAc biosynthesis, eukaryotes, Fru-6P => UDP-GlcNAc (module M00892, complete in this genome):
(1) D-Fructose 6-phosphate <=> D-Glucosamine 6-phosphate. L-Glutamine + D-Fructose 6-phosphate <=> L-Glutamate + D-Glucosamine 6-phosphate (R00768, EC 2.6.1.16). Catalysed by glutamine---fructose-6-phosphate transaminase (isomerizing): NCS57_00063900.
(2) D-Glucosamine 6-phosphate <=> N-Acetyl-D-glucosamine 6-phosphate. Acetyl-CoA + D-Glucosamine 6-phosphate <=> CoA + N-Acetyl-D-glucosamine 6-phosphate (R02058, EC 2.3.1.4). Catalysed by glucosamine-phosphate N-acetyltransferase: NCS57_00447800.
(3) N-Acetyl-D-glucosamine 6-phosphate <=> N-Acetyl-alpha-D-glucosamine 1-phosphate (R08193, EC 5.4.2.3). Catalysed by phosphoacetylglucosamine mutase: NCS57_00066100.
(4) N-Acetyl-alpha-D-glucosamine 1-phosphate <=> UDP-N-acetyl-alpha-D-glucosamine. UTP + N-Acetyl-alpha-D-glucosamine 1-phosphate <=> Diphosphate + UDP-N-acetyl-alpha-D-glucosamine (R00416, EC 2.7.7.23). Catalysed by UDP-N-acetylglucosamine/UDP-N-acetylgalactosamine diphosphorylase: NCS57_00139200.

Proline metabolism (module M00972, complete in this genome):
(1) L-Ornithine <=> L-Glutamate 5-semialdehyde. L-Ornithine + 2-Oxoglutarate <=> L-Glutamate 5-semialdehyde + L-Glutamate (R00667, EC 2.6.1.13). Catalysed by ornithine--oxo-acid transaminase: NCS57_00259700, NCS57_01030000, NCS57_01358500, NCS57_01490600.
(2) L-Glutamate 5-semialdehyde <=> (S)-1-Pyrroline-5-carboxylate. L-Glutamate 5-semialdehyde <=> (S)-1-Pyrroline-5-carboxylate + H2O (R03314). Non-enzymatic.
(3) (S)-1-Pyrroline-5-carboxylate <=> L-Proline. L-Proline + NAD+ <=> (S)-1-Pyrroline-5-carboxylate + NADH + H+ (R01248, EC 1.5.1.2). Catalysed by pyrroline-5-carboxylate reductase: NCS57_00332500, NCS57_00625300, NCS57_00806300, NCS57_00952700, NCS57_01253700, NCS57_01319700. Alternatively: L-Proline + NADP+ <=> (S)-1-Pyrroline-5-carboxylate + NADPH + H+ (R01251, EC 1.5.1.2). Catalysed by pyrroline-5-carboxylate reductase: NCS57_00332500, NCS57_00625300, NCS57_00806300, NCS57_00952700, NCS57_01253700, NCS57_01319700.
(4) L-Proline <=> (S)-1-Pyrroline-5-carboxylate. L-Proline + Quinone <=> (S)-1-Pyrroline-5-carboxylate + Hydroquinone (R01253, EC 1.5.5.2). Catalysed by proline dehydrogenase: NCS57_00547600.

Neurosporaxanthin biosynthesis, fungi, lycopene => neurosporaxanthin (module M01042, complete in this genome):
(1) Lycopene <=> 3,4-Dehydrolycopene. Lycopene + Reduced acceptor + Oxygen <=> 3,4-Dehydrolycopene + Acceptor + H2O (R07518, EC 1.3.99.30). Catalysed by phytoene desaturase (3,4-didehydrolycopene-forming): NCS57_01320600.
(2) 3,4-Dehydrolycopene <=> Torulene (R10508, EC 5.5.1.19). Catalysed by 15-cis-phytoene synthase / lycopene beta-cyclase: NCS57_01320800.
